Propanoate metabolism in Staphylococcus aureus subsp aureus CIG1612
Subsystem of AGORA2 Staphylococcus aureus subsp aureus CIG1612, a genome-scale metabolic model of Staphylococcus aureus subsp aureus CIG1612, version 2.01. It holds 5 reactions and 7 genes.

- Acetoacetate + ATP + CoA -> Acetoacetyl-CoA + AMP + Diphosphate in the cytosol. Acetoacetyl Coenzyme A:Acetate Coa-Transferase (EC 6.2.1.16), encoded by unknown gene and (DH51_RS07740 or DH51_RS07480 or DH51_RS09725).
- 2-Oxobutanoate + CoA -> Formate + Propanoyl-CoA in the cytosol. 2-Oxobutanoate formate lyase (EC 2.3.1.54), encoded by DH51_RS07685.
- phosphate + Propanoyl-CoA -> CoA + Propanoyl phosphate in the cytosol. Phosphate acetyltransferase (EC 2.3.1.8), encoded by DH51_RS09790.
- ADP + Propanoyl phosphate <-> ATP + Propionate in the cytosol. Propionate kinase (EC 2.7.2.1), encoded by DH51_RS15790.
- ATP + CoA + Propionate -> ADP + phosphate + Propanoyl-CoA in the cytosol. Acetate Coenzyme A Ligase (ADP-Forming) (EC 6.2.1.13), encoded by DH51_RS15915 and unknown gene.

Genes: DH51_RS07740, DH51_RS07480, DH51_RS09725, DH51_RS15915, DH51_RS07685, DH51_RS15790, DH51_RS09790